One subsystem of CP058975 (sDiegoMart/coralme), a genome-scale metabolic model of an organism or community that the file does not name: 3 reactions and 2 genes.
The model file names no subsystems; reactions are grouped by the subsystem or pathway that their identifiers have in BiGG, VMH, KEGG or MetaCyc, so a group may be only a fragment of its pathway.

- P-Cresol [periplasm] <-> P-Cresol [extracellular space]. P-cresol transport vis diffusion (extra-organism to periplasm), no gene assigned.
- NAD+ + Benzyl alcohol -> H+ + NADH + Benzaldehyde in the cytosol. Benzyl alcohol dehydrogenase (EC 1.1.1.1, 1.1.1.21, 1.1.1.90), encoded by pWW0_128.
- H2O + NAD+ + Benzaldehyde -> 2 H+ + NADH + Benzoate in the cytosol. Benzaldehyde dehydrogenase (EC 1.2.1.28, 1.2.1.29), encoded by pWW0_131.

Genes: pWW0_128, pWW0_131

Subsystem: Aromatic Compound degradation